P1_D1 (Mvgnu/glyclact): Anaplerotic Reactions
Organism: an organism or community that the file does not name
8 reactions and 10 genes.
The model file names no subsystems; reactions are grouped by the subsystem or pathway that their identifiers have in BiGG, VMH, KEGG or MetaCyc, so a group may be only a fragment of its pathway.

- Isocitrate -> Glyoxylate + Succinate in the cytosol. Isocitrate lyase (EC 4.1.3.1), encoded by LEKOLBFH_04202. Rhea 13245, 13246; KEGG R00479; MetaNetX MNXR100789.
- Acetyl-CoA + Glyoxylate + H2O -> CoA + H+ + L-Malate in the cytosol. Malate synthase (EC 2.3.3.9), encoded by LEKOLBFH_04201. Rhea 18181, 18182; KEGG R00472; MetaNetX MNXR101347.
- L-Malate + NAD+ -> CO2 + NADH + Pyruvate in the cytosol. Malic enzyme (NAD) (EC 1.1.1.38, 1.1.1.39), encoded by LEKOLBFH_02328. Rhea 12653, 12654; KEGG R00214; MetaNetX MNXR101446.
- L-Malate + NADP+ -> CO2 + NADPH + Pyruvate in the cytosol. Malic enzyme (NADP) (EC 1.1.1.40), encoded by LEKOLBFH_03311. Rhea 18253, 18254; KEGG R00216; MetaNetX MNXR101443.
- H2O + Diphosphate -> H+ + 2 Phosphate in the cytosol. Inorganic diphosphatase (EC 3.6.1.1), encoded by LEKOLBFH_02255 or LEKOLBFH_02863 or LEKOLBFH_03343 or LEKOLBFH_03690. Rhea 24576, 24577; KEGG R00004; MetaNetX MNXR100808.
- H2O + Inorganic triphosphate -> H+ + Phosphate + Diphosphate in the cytosol. Inorganic triphosphatase (EC 3.6.1.25), encoded by LEKOLBFH_03343 or LEKOLBFH_03690. Rhea 14157, 14158; KEGG R00138; MetaNetX MNXR103069.
- CO2 + H2O + Phosphoenolpyruvate -> H+ + Oxaloacetate + Phosphate in the cytosol. Phosphoenolpyruvate carboxylase (EC 4.1.1.31), encoded by LEKOLBFH_04185. Rhea 23072, 23073; KEGG R00345; MetaNetX MNXR103096.
- ATP + Oxaloacetate -> ADP + CO2 + Phosphoenolpyruvate in the cytosol. Phosphoenolpyruvate carboxykinase (EC 4.1.1.49), encoded by LEKOLBFH_01413. Rhea 18617, 18618; KEGG R00341; MetaNetX MNXR103099.

Genes: LEKOLBFH_04202, LEKOLBFH_04201, LEKOLBFH_02328, LEKOLBFH_03311, LEKOLBFH_02255, LEKOLBFH_02863, LEKOLBFH_03343, LEKOLBFH_03690, LEKOLBFH_04185, LEKOLBFH_01413